Gut microbiome atlas model msp_0538: Pyrimidine metabolism
Organism: Phascolarctobacterium succinatutens (metagenomic species pangenome msp_0538)
47 reactions.
The model file names no subsystems; reactions are grouped by the subsystem or pathway that their identifiers have in BiGG, VMH, KEGG or MetaCyc, so a group may be only a fragment of its pathway.

1. rxn00107, EC 2.7.4.6
   ATP + 2'-Deoxy-5-hydroxymethylcytidine-5'-diphosphate <=> ADP + 2'-Deoxy-5-hydroxymethylcytidine-5'-triphosphate  (cytosol)

2. ATP:nucleoside-diphosphate phosphatransferase (rxn00117), EC 2.7.4.6
   ATP + UDP <=> ADP + UTP  (cytosol)

3. UTP:cytidine 5'-phosphotransferase (rxn00368), EC 2.7.1.48
   UTP + Cytidine => UDP + CMP  (cytosol)

4. UTP:ammonia ligase(ADP-forming) (rxn00410), EC 6.3.4.2
   ATP + NH3 + UTP <=> ADP + Phosphate + CTP + 2 H+  (cytosol)

5. ATP:nucleoside-diphosphate phosphatransferase (rxn00409), EC 2.7.4.6
   ATP + CDP <=> ADP + CTP  (cytosol)

6. UTP:ammonia ligase(ADP-forming) (rxn00412), EC 6.3.4.2
   H2O + ATP + L-Glutamine + UTP => ADP + Phosphate + L-Glutamate + CTP + 2 H+  (cytosol)

7. UTP:uridine 5'-phosphotransferase (rxn00712), EC 2.7.1.48
   UTP + Uridine => UDP + UMP  (cytosol)

8. ATP:nucleoside-phosphate phosphotransferase (rxn00119), EC 2.7.4.4, 2.7.4.14, 2.7.4.22, 2.7.4.-
   ATP + UMP <=> ADP + UDP  (cytosol)

9. Uridine 5'-monophosphate phosphohydrolase (rxn00708), EC 3.1.3.5, 3.1.3.5
   H2O + UMP => Phosphate + H+ + Uridine  (cytosol)

10. ATP:uridine 5'-phosphotransferase (rxn00709), EC 2.7.1.48
   ATP + Uridine => ADP + UMP  (cytosol)

11. Orotidine-5'-phosphate carboxy-lyase (rxn00710), EC 4.1.1.23
   H+ + Orotidylic acid <=> CO2 + UMP  (cytosol)

12. GTP:uridine 5'-phosphotransferase (rxn00713), EC 2.7.1.48
   GTP + Uridine => GDP + UMP  (cytosol)

13. ITP:uridine 5'-phosphotransferase (rxn00715), EC 2.7.1.48
   ITP + Uridine => IDP + UMP  (cytosol)

14. Uridine:orthophosphate ribosyltransferase (rxn01366), EC 2.4.2.2, 2.4.2.3
   Phosphate + H+ + Uridine <=> Uracil + Ribose 1-phosphate  (cytosol)

15. UMP:pyrophosphate phosphoribosyltransferase (rxn00711), EC 2.4.2.9
   Uracil + PRPP => PPi + UMP  (cytosol)

16. deoxyuridine:orthophosphate 2-deoxy-D-ribosyltransferase (rxn01799), EC 2.4.2.1, 2.4.2.4, 2.4.2.23, 2.4.2.2
   Phosphate + H+ + Deoxyuridine <=> Uracil + deoxyribose-1-phosphate  (cytosol)

17. dGTP:uridine 5'-phosphotransferase (rxn01370), EC 2.7.1.48
   dGTP + Uridine => UMP + dGDP  (cytosol)

18. dUTP:uridine 5'-phosphotransferase (rxn01679), EC 2.7.1.48
   Uridine + dUTP => UMP + dUDP  (cytosol)

19. ATP:dTMP phosphotransferase (rxn01517), EC 2.7.4.4, 2.7.4.9
   ATP + dUMP <=> ADP + dUDP  (cytosol)

20. ATP:nucleoside-diphosphate phosphatransferase (rxn01678), EC 2.7.4.6
   ATP + dUDP <=> ADP + dUTP  (cytosol)

21. dUTP nucleotidohydrolase (rxn01519), EC 3.6.1.19, 3.6.1.23
   H2O + dUTP => PPi + dUMP  (cytosol)

22. 5'-nucleotidase (dUMP) (rxn01521), EC 3.1.3.5, 3.1.3.5
   H2O + dUMP => Phosphate + H+ + Deoxyuridine  (cytosol)

23. ATP:deoxyuridine 5'-phosphotransferase (rxn01518), EC 2.7.1.21
   ATP + Deoxyuridine => ADP + dUMP  (cytosol)

24. dUTP:cytidine 5'-phosphotransferase (rxn01706), EC 2.7.1.48
   dUTP + Cytidine => CMP + dUDP  (cytosol)

25. Ribonucleotide reductase: UTP (rxn05236), EC 1.17.4.2
   UTP + trdrd => H2O + dUTP + trdox  (cytosol)

26. Cytidine-5'-monophosphate phosphoribo(deoxyribo)hydrolase (rxn00362), EC 3.2.2.10
   H2O + CMP <=> ribose-5-phosphate + Cytosine  (cytosol)

27. Cytidine-5'-monophosphate phosphohydrolase (rxn00363), EC 3.1.3.5, 3.1.3.5
   H2O + CMP => Phosphate + H+ + Cytidine  (cytosol)

28. ATP:cytidine 5'-phosphotransferase (rxn00365), EC 2.7.1.48
   ATP + Cytidine => ADP + CMP  (cytosol)

29. GTP:cytidine 5'-phosphotransferase (rxn00369), EC 2.7.1.48
   GTP + Cytidine => GDP + CMP  (cytosol)

30. ITP:cytidine 5'-phosphotransferase (rxn00707), EC 2.7.1.48
   ITP + Cytidine => CMP + IDP  (cytosol)

31. Cytidine aminohydrolase (rxn01368), EC 3.5.4.5
   H2O + H+ + Cytidine => NH3 + Uridine  (cytosol)

32. dGTP:cytidine 5'-phosphotransferase (rxn01510), EC 2.7.1.48
   dGTP + Cytidine => CMP + dGDP  (cytosol)

33. ATP:CMP phosphotransferase (rxn00364), EC 2.7.4.14
   ATP + CMP <=> ADP + CDP  (cytosol)

34. Carbon-dioxide:L-glutamine amido-ligase (ADP-forming, (rxn00414), EC 6.3.5.5
   H2O + 2 ATP + L-Glutamine + H2CO3 => 2 ADP + Phosphate + L-Glutamate + H+ + Carbamoylphosphate  (cytosol)

35. Carbamoyl-phosphate:L-aspartate carbamoyltransferase (rxn01018), EC 2.1.3.2
   L-Aspartate + Carbamoylphosphate => Phosphate + 2 H+ + N-Carbamoyl-L-aspartate  (cytosol)

36. (S)-Dihydroorotate amidohydrolase (rxn01465), EC 3.5.2.3
   H2O + S-Dihydroorotate <=> H+ + N-Carbamoyl-L-aspartate  (cytosol)

37. N-Carbamoyl-beta-alanine amidohydrolase (rxn00654), EC 3.5.1.6
   H2O + 2 H+ + 3-Ureidopropanoate => CO2 + NH3 + beta-Alanine  (cytosol)

38. (S)-Dihydroorotate:(acceptor) oxidoreductase (rxn01361), EC 1.3.1.14, 1.3.99.11, 1.3.3.2
   NADH + H+ + Orotate => NAD + S-Dihydroorotate  (cytosol)

39. Orotidine-5'-phosphate:pyrophosphate phosphoribosyltransferase (rxn01362), EC 2.4.2.10
   PRPP + Orotate => PPi + Orotidylic acid  (cytosol)

40. ATP:dTMP phosphotransferase (rxn01513), EC 2.7.4.12, 2.7.4.9
   ATP + dTMP <=> ADP + dTDP  (cytosol)

41. Deoxycytidine aminohydrolase (rxn01800), EC 3.5.4.14, 3.5.4.5
   H2O + H+ + Deoxycytidine => NH3 + Deoxyuridine  (cytosol)

42. 2',3'-Cyclic UMP 3'-nucleotidohydrolase (rxn02522), EC 3.1.4.16
   H2O + 2',3'-Cyclic UMP => 3'-UMP  (cytosol)

43. Uridine 3'-monophosphate phosphohydrolase (rxn01367), EC 3.1.3.6
   H2O + 3'-UMP => Phosphate + H+ + Uridine  (cytosol)

44. 2',3'-Cyclic CMP 3'-nucleotidohydrolase (rxn02762), EC 3.1.4.16
   H2O + 2',3'-Cyclic CMP => 3'-CMP  (cytosol)

45. Cytidine 3'-phosphate phosphohydrolase (rxn01704), EC 3.1.3.6
   H2O + 3'-CMP => Phosphate + H+ + Cytidine  (cytosol)

46. 3-Ureidoisobutyrate amidohydrolase (rxn03188), EC 3.5.1.6
   H2O + 2 H+ + 3-Ureidoisobutyrate => CO2 + NH3 + 3-Aminoisobutanoate  (cytosol)

47. TRDR (rxn05289), EC 1.6.4.5, 1.8.1.9
   NADP + trdrd => NADPH + H+ + trdox  (cytosol)